Purine metabolism - Bifidobacterium animalis subsp. lactis BB-12
KEGG pathway bbb00230
Organism: Bifidobacterium animalis subsp. lactis BB-12 (Prokaryotes > Bacteria > Actinomycetota > Bifidobacterium)
Projected from a reference pathway through KEGG orthologs, so not all of it need apply to this organism.
Class: Metabolism > Nucleotide metabolism

De novo purine biosynthesis, PRPP + glutamine => IMP (module M00048, complete in this genome)
(1) 5-Phospho-alpha-D-ribose 1-diphosphate + L-Glutamine => 5-Phosphoribosylamine. 5-Phosphoribosylamine + Diphosphate + L-Glutamate <=> L-Glutamine + 5-Phospho-alpha-D-ribose 1-diphosphate + H2O (R01072, EC 2.4.2.14). Catalysed by amidophosphoribosyltransferase: BIF_01091.
(2) 5-Phosphoribosylamine => 5'-Phosphoribosylglycinamide. ATP + 5-Phosphoribosylamine + Glycine <=> ADP + Orthophosphate + 5'-Phosphoribosylglycinamide (R04144, EC 6.3.4.13). Catalysed by phosphoribosylamine---glycine ligase: purD (BIF_00947).
(3) 5'-Phosphoribosylglycinamide => 5'-Phosphoribosyl-N-formylglycinamide. Formate + ATP + 5'-Phosphoribosylglycinamide <=> ADP + Orthophosphate + 5'-Phosphoribosyl-N-formylglycinamide (R06974, EC 6.3.1.21). Catalysed by phosphoribosylglycinamide formyltransferase 2: purT (BIF_00367).
(4) 5'-Phosphoribosyl-N-formylglycinamide => 2-(Formamido)-N1-(5'-phosphoribosyl)acetamidine. ATP + 5'-Phosphoribosyl-N-formylglycinamide + L-Glutamine + H2O <=> ADP + Orthophosphate + 2-(Formamido)-N1-(5'-phosphoribosyl)acetamidine + L-Glutamate (R04463, EC 6.3.5.3). Catalysed by phosphoribosylformylglycinamidine synthase: BIF_00341.
(5) 2-(Formamido)-N1-(5'-phosphoribosyl)acetamidine => Aminoimidazole ribotide. ATP + 2-(Formamido)-N1-(5'-phosphoribosyl)acetamidine <=> ADP + Orthophosphate + Aminoimidazole ribotide (R04208, EC 6.3.3.1). Catalysed by phosphoribosylformylglycinamidine cyclo-ligase: BIF_00948.
(6) Aminoimidazole ribotide => 5-Carboxyamino-1-(5-phospho-D-ribosyl)imidazole. ATP + Aminoimidazole ribotide + HCO3- <=> ADP + Orthophosphate + 5-Carboxyamino-1-(5-phospho-D-ribosyl)imidazole (R07404, EC 6.3.4.18). Catalysed by 5-(carboxyamino)imidazole ribonucleotide synthase: purK (BIF_01181).
(7) 5-Carboxyamino-1-(5-phospho-D-ribosyl)imidazole <=> 1-(5-Phospho-D-ribosyl)-5-amino-4-imidazolecarboxylate (R07405, EC 5.4.99.18). Catalysed by 5-(carboxyamino)imidazole ribonucleotide mutase: purE (BIF_01180).
(8) 1-(5-Phospho-D-ribosyl)-5-amino-4-imidazolecarboxylate <=> 1-(5'-Phosphoribosyl)-5-amino-4-(N-succinocarboxamide)-imidazole. ATP + 1-(5-Phospho-D-ribosyl)-5-amino-4-imidazolecarboxylate + L-Aspartate <=> ADP + Orthophosphate + 1-(5'-Phosphoribosyl)-5-amino-4-(N-succinocarboxamide)-imidazole (R04591, EC 6.3.2.6). Catalysed by phosphoribosylaminoimidazole-succinocarboxamide synthase: BIF_00342.
(9) 1-(5'-Phosphoribosyl)-5-amino-4-(N-succinocarboxamide)-imidazole <=> 1-(5'-Phosphoribosyl)-5-amino-4-imidazolecarboxamide. 1-(5'-Phosphoribosyl)-5-amino-4-(N-succinocarboxamide)-imidazole <=> Fumarate + 1-(5'-Phosphoribosyl)-5-amino-4-imidazolecarboxamide (R04559, EC 4.3.2.2). Catalysed by adenylosuccinate lyase: purB (BIF_00886).
(10) 1-(5'-Phosphoribosyl)-5-amino-4-imidazolecarboxamide => 1-(5'-Phosphoribosyl)-5-formamido-4-imidazolecarboxamide. 10-Formyltetrahydrofolate + 1-(5'-Phosphoribosyl)-5-amino-4-imidazolecarboxamide <=> Tetrahydrofolate + 1-(5'-Phosphoribosyl)-5-formamido-4-imidazolecarboxamide (R04560, EC 2.1.2.3). Catalysed by phosphoribosylaminoimidazolecarboxamide formyltransferase / IMP cyclohydrolase: purH (BIF_00506).
(11) 1-(5'-Phosphoribosyl)-5-formamido-4-imidazolecarboxamide <=> IMP. IMP + H2O <=> 1-(5'-Phosphoribosyl)-5-formamido-4-imidazolecarboxamide (R01127, EC 3.5.4.10). Catalysed by phosphoribosylaminoimidazolecarboxamide formyltransferase / IMP cyclohydrolase: purH.

Guanine ribonucleotide biosynthesis, IMP => GDP,GTP (module M00050, partly present)
(1) IMP => Xanthosine 5'-phosphate. IMP + NAD+ + H2O <=> Xanthosine 5'-phosphate + NADH + H+ (R01130, EC 1.1.1.205). Catalysed by IMP dehydrogenase: guaB (BIF_00769), BIF_02112.
(2) Xanthosine 5'-phosphate => GMP. ATP + Xanthosine 5'-phosphate + Ammonia <=> AMP + Diphosphate + GMP (R01230, EC 6.3.5.2). Catalysed by GMP synthase (glutamine-hydrolysing): guaA (BIF_00705). Alternatively: ATP + Xanthosine 5'-phosphate + L-Glutamine + H2O <=> AMP + Diphosphate + GMP + L-Glutamate (R01231, EC 6.3.5.2). Catalysed by GMP synthase (glutamine-hydrolysing): guaA.
(3) GMP <=> GDP. ATP + GMP <=> ADP + GDP (R00332, EC 2.7.4.8). Catalysed by guanylate kinase: gmk (BIF_01846).
(4) GDP <=> GTP. Reaction R00330. No gene is listed for this step.

Adenine ribonucleotide degradation, AMP => Urate (module M00958, partly present)
(1) AMP => IMP. Reaction R00181. No gene is listed for this step.
(2) IMP => Inosine. IMP + H2O <=> Inosine + Orthophosphate (R01126, EC 3.1.3.5). Catalysed by 5'-nucleotidase: BIF_02230.
(3) From the substrate of step 1: AMP => Adenosine. AMP + H2O <=> Adenosine + Orthophosphate (R00183, EC 3.1.3.5). Catalysed by 5'-nucleotidase: BIF_02230.
(4) Adenosine => Inosine. Adenosine + H2O <=> Inosine + Ammonia (R01560, EC 3.5.4.4). Catalysed by purine-nucleoside/S-methyl-5'-thioadenosine phosphorylase / adenosine deaminase: BIF_00523.
(5) Inosine <=> Hypoxanthine. Inosine + Orthophosphate <=> Hypoxanthine + alpha-D-Ribose 1-phosphate (R01863, EC 2.4.2.1). Catalysed by purine-nucleoside/S-methyl-5'-thioadenosine phosphorylase / adenosine deaminase: BIF_00523.
(6) Hypoxanthine => Xanthine. Reaction R01768 or R01769. No gene is listed for this step.
(7) Xanthine => Urate. Reaction R02103 or R02107. No gene is listed for this step.

Adenine ribonucleotide biosynthesis, IMP => ADP,ATP (module M00049, partly present)
(1) IMP => N6-(1,2-Dicarboxyethyl)-AMP. GTP + IMP + L-Aspartate <=> GDP + Orthophosphate + N6-(1,2-Dicarboxyethyl)-AMP (R01135, EC 6.3.4.4). Catalysed by adenylosuccinate synthase: BIF_01438.
(2) N6-(1,2-Dicarboxyethyl)-AMP => AMP. N6-(1,2-Dicarboxyethyl)-AMP <=> Fumarate + AMP (R01083, EC 4.3.2.2). Catalysed by adenylosuccinate lyase: purB.
(3) AMP <=> ADP. ATP + AMP <=> 2 ADP (R00127, EC 2.7.4.3). Catalysed by adenylate kinase: BIF_00325.
(4) ADP <=> ATP. Reaction R00331. No gene is listed for this step.

Guanine ribonucleotide degradation, GMP => Urate (module M00959, partly present)
(1) GMP => Guanosine. GMP + H2O <=> Guanosine + Orthophosphate (R01227, EC 3.1.3.5). Catalysed by 5'-nucleotidase: BIF_02230.
(2) Guanosine <=> Guanine. Guanosine + Orthophosphate <=> Guanine + alpha-D-Ribose 1-phosphate (R02147, EC 2.4.2.1). Catalysed by purine-nucleoside/S-methyl-5'-thioadenosine phosphorylase / adenosine deaminase: BIF_00523.
(3) Guanine => Xanthine. Reaction R01676. No gene is listed for this step.
(4) Xanthine => Urate. Reaction R02103 or R02107. No gene is listed for this step.

Further reactions
* D-Ribose 5-phosphate => 5-Phospho-alpha-D-ribose 1-diphosphate. ATP + D-Ribose 5-phosphate <=> AMP + 5-Phospho-alpha-D-ribose 1-diphosphate (R01049, EC 2.7.6.1). Catalysed by ribose-phosphate pyrophosphokinase: BIF_00739, BIF_01056.
* 1-(5'-Phosphoribosyl)-5-amino-4-imidazolecarboxamide <=> 5-Amino-4-imidazolecarboxyamide. 1-(5'-Phosphoribosyl)-5-amino-4-imidazolecarboxamide + Diphosphate <=> 5-Amino-4-imidazolecarboxyamide + 5-Phospho-alpha-D-ribose 1-diphosphate (R04378, EC 2.4.2.7). Catalysed by adenine phosphoribosyltransferase: BIF_01075.
* Adenine => Hypoxanthine. Adenine + H2O <=> Hypoxanthine + Ammonia (R01244, EC 3.5.4.2). Catalysed by adenine deaminase: BIF_02730.
* Hypoxanthine => IMP. IMP + Diphosphate <=> Hypoxanthine + 5-Phospho-alpha-D-ribose 1-diphosphate (R01132, EC 2.4.2.8). Catalysed by hypoxanthine phosphoribosyltransferase: hpt (BIF_00577).
* dAMP <=> dADP. ATP + dAMP <=> ADP + dADP (R01547, EC 2.7.4.3). Catalysed by adenylate kinase: BIF_00325.
* dAMP <=> Deoxyadenosine. dAMP + H2O <=> Deoxyadenosine + Orthophosphate (R02088, EC 3.1.3.5). Catalysed by 5'-nucleotidase: BIF_02230.
* AMP <=> Adenine. AMP + Diphosphate <=> Adenine + 5-Phospho-alpha-D-ribose 1-diphosphate (R00190, EC 2.4.2.7). Catalysed by adenine phosphoribosyltransferase: BIF_01075.
* Inosine => Hypoxanthine. Inosine + H2O <=> Hypoxanthine + D-Ribose (R01770, EC 3.2.2.2). Catalysed by inosine/uridine nucleosidase: BIF_01895.
* Adenosine <=> Adenine. Adenosine + Orthophosphate <=> Adenine + alpha-D-Ribose 1-phosphate (R01561, EC 2.4.2.1). Catalysed by purine-nucleoside/S-methyl-5'-thioadenosine phosphorylase / adenosine deaminase: BIF_00523.
* Xanthine => Xanthosine 5'-phosphate. Xanthosine 5'-phosphate + Diphosphate <=> Xanthine + 5-Phospho-alpha-D-ribose 1-diphosphate (R02142, EC 2.4.2.22, 2.4.2.8). Catalysed by hypoxanthine phosphoribosyltransferase: hpt; xanthine phosphoribosyltransferase: BIF_02715.
* Xanthosine 5'-phosphate => Xanthosine. Xanthosine 5'-phosphate + H2O <=> Xanthosine + Orthophosphate (R02719, EC 3.1.3.5). Catalysed by 5'-nucleotidase: BIF_02230.
* ADP => dADP. dADP + Thioredoxin disulfide + H2O <=> Thioredoxin + ADP (R02017, EC 1.17.4.1). Catalysed by ribonucleoside-diphosphate reductase alpha chain: nrdE (BIF_01349); ribonucleoside-diphosphate reductase beta chain: nrdF (BIF_01348).
* ATP => dATP. ATP + Formate <=> dATP + CO2 + H2O (R11634, EC 1.1.98.6). Catalysed by ribonucleoside-triphosphate reductase (formate): nrdD (BIF_01471).
* Guanine => GMP. GMP + Diphosphate <=> Guanine + 5-Phospho-alpha-D-ribose 1-diphosphate (R01229, EC 2.4.2.22, 2.4.2.8). Catalysed by hypoxanthine phosphoribosyltransferase: hpt; xanthine phosphoribosyltransferase: BIF_02715.
* GDP => dGDP. dGDP + Thioredoxin disulfide + H2O <=> GDP + Thioredoxin (R02019, EC 1.17.4.1). Catalysed by ribonucleoside-diphosphate reductase alpha chain: nrdE; ribonucleoside-diphosphate reductase beta chain: nrdF.
* dGTP => dGMP. dGTP + H2O <=> dGMP + Diphosphate (R01855, EC 3.6.1.-). Catalysed by XTP/dITP diphosphohydrolase: BIF_01302.
* dGMP <=> Deoxyguanosine. dGMP + H2O <=> Deoxyguanosine + Orthophosphate (R01968, EC 3.1.3.5). Catalysed by 5'-nucleotidase: BIF_02230.
* dGMP <=> dGDP. ATP + dGMP <=> ADP + dGDP (R02090, EC 2.7.4.8). Catalysed by guanylate kinase: gmk.
* N6-Succino-2-amino-2'-deoxyadenylate => dZMP. N6-Succino-2-amino-2'-deoxyadenylate <=> dZMP + Fumarate (R12851, EC 4.3.2.2). Catalysed by adenylosuccinate lyase: purB.
* dZMP => dZDP. dZMP + ATP <=> dZDP + ADP (R12852, EC 2.7.4.8). Catalysed by guanylate kinase: gmk.
* GTP => Guanosine 3'-diphosphate 5'-triphosphate. ATP + GTP <=> AMP + Guanosine 3'-diphosphate 5'-triphosphate (R00429, EC 2.7.6.5). Catalysed by GTP diphosphokinase / guanosine-3',5'-bis(diphosphate) 3'-diphosphatase: BIF_01789; GTP pyrophosphokinase: BIF_02086.
* Guanosine 3'-diphosphate 5'-triphosphate <=> Guanosine 3',5'-bis(diphosphate). Guanosine 3'-diphosphate 5'-triphosphate + H2O <=> Guanosine 3',5'-bis(diphosphate) + Orthophosphate (R03409, EC 3.6.1.11, 3.6.1.40). Catalysed by exopolyphosphatase / guanosine-5'-triphosphate,3'-diphosphate pyrophosphatase: BIF_01195.
* Guanosine 3',5'-bis(diphosphate) <=> GDP. Guanosine 3',5'-bis(diphosphate) + H2O <=> GDP + Diphosphate (R00336, EC 3.1.7.2). Catalysed by GTP diphosphokinase / guanosine-3',5'-bis(diphosphate) 3'-diphosphatase: BIF_01789.
* GTP => dGTP. GTP + Formate <=> dGTP + CO2 + H2O (R11633, EC 1.1.98.6). Catalysed by ribonucleoside-triphosphate reductase (formate): nrdD.
* ITP => IMP. ITP + H2O <=> IMP + Diphosphate (R00720, EC 3.6.1.66). Catalysed by XTP/dITP diphosphohydrolase: BIF_01302.
* ADP-ribose => D-Ribose 5-phosphate. ADP-ribose + H2O <=> AMP + D-Ribose 5-phosphate (R01054, EC 3.6.1.13, 3.6.1.-). Catalysed by ADP-ribose diphosphatase: BIF_00208.
* alpha-D-Ribose 1-phosphate <=> D-Ribose 5-phosphate (R01057, EC 5.4.2.2). Catalysed by phosphoglucomutase: BIF_01321.
* XTP => Xanthosine 5'-phosphate. XTP + H2O <=> Xanthosine 5'-phosphate + Diphosphate (R02720, EC 3.6.1.66). Catalysed by XTP/dITP diphosphohydrolase: BIF_01302.
* dITP => 2'-Deoxyinosine 5'-phosphate. dITP + H2O <=> 2'-Deoxyinosine 5'-phosphate + Diphosphate (R03531, EC 3.6.1.66). Catalysed by XTP/dITP diphosphohydrolase: BIF_01302.

Modules complete in this genome
* De novo purine biosynthesis, PRPP + glutamine => IMP (M00048)
* PRPP biosynthesis, ribose-5P => PRPP (M00005)
